One subsystem of AGORA2 Sutterella wadsworthensis HGA0223, a genome-scale metabolic model of Sutterella wadsworthensis HGA0223, version 2.01: 9 reactions and 18 genes.

- 2 ATP + L-glutamine + H2O + Bicarbonate => 2 ADP + Carbamoyl phosphate + L-glutamate + 2 H+ + phosphate in the cytosol. Carbamoyl-Phosphate Synthase (Glutamine-Hydrolysing) (EC 6.3.5.5), encoded by 1203554.3.863_4.peg or 1203554.3.864_1.peg.
- L-aspartate + Carbamoyl phosphate => N-Carbamoyl-L-aspartate + H+ + phosphate in the cytosol. aspartate carbamoyltransferase (EC 2.1.3.2), encoded by 1203554.3.2099_5.peg.
- (S)-dihydroorotate + H2O <=> N-Carbamoyl-L-aspartate + H+ in the cytosol. Dihydroorotase (EC 3.5.2.3), encoded by 1203554.3.1894_6.peg or 1203554.3.1951_6.peg.
- ATP + L-glutamine + H2O + UTP => ADP + CTP + L-glutamate + 2 H+ + phosphate in the cytosol. CTP Synthase (Glutamine) (EC 6.3.4.2), encoded by 1203554.3.1767_19.peg.
- (S)-dihydroorotate + Ubiquinone-8 => Orotate + Ubiquinol-8 in the cytosol. dihydoorotic acid dehydrogenase (quinone8) (EC 1.3.5.2), encoded by 1203554.3.295_12.peg.
- Orotate + 5-Phospho-alpha-D-ribose 1-diphosphate => Orotidine 5-phosphate + Diphosphate in the cytosol. Orotidine-5-phosphate pyrophosphate phosphoribosyltransferase (EC 2.4.2.10), encoded by 1203554.3.1592_13.peg or 1203554.3.2387_13.peg.
- H+ + Orotidine 5-phosphate => CO2 + UMP in the cytosol. Orotidine-5-Phosphate Decarboxylase (EC 4.1.1.23), encoded by 1203554.3.40_14.peg.
- (S)-dihydroorotate + Menaquinone 8 => Menaquinol 8 + Orotate in the cytosol. dihydroorotic acid (menaquinone-8) (EC 1.3.5.2), encoded by 1203554.3.295_12.peg.
- alpha-D-Ribose 5-phosphate + uracil <=> H2O + Pseudouridine 5-phosphate in the cytosol. yUMP synthetase (EC 4.2.1.70), encoded by (HMPREF1476_RS08070 and (HMPREF1476_RS01635 or truB)) or (HMPREF1476_RS02495 and HMPREF1476_RS08090 and HMPREF1476_RS03825 and unknown gene and HMPREF1476_RS11325 and HMPREF1476_RS01610).

Genes: 1203554.3.2099_5.peg, 1203554.3.863_4.peg, 1203554.3.864_1.peg, 1203554.3.1767_19.peg, 1203554.3.295_12.peg, 1203554.3.1894_6.peg, 1203554.3.1951_6.peg, 1203554.3.40_14.peg, 1203554.3.1592_13.peg, 1203554.3.2387_13.peg, HMPREF1476_RS08070, HMPREF1476_RS01635, truB, HMPREF1476_RS02495, HMPREF1476_RS08090, HMPREF1476_RS03825, HMPREF1476_RS11325, HMPREF1476_RS01610

Subsystem: Pyrimidine synthesis